Phenylpropanoid biosynthesis in Helicobacter pylori BCS100H1
Subsystem of AGORA2 Helicobacter pylori BCS100H1, a genome-scale metabolic model of Helicobacter pylori BCS100H1, version 2.01. It holds 4 reactions and 2 genes.
Reactions are grouped by the subsystem they have in other AGORA2 strains.

1. Coniferyl aldehyde:NADP oxidoreductase (CALDHOR)
   Coniferaldehyde + H2O + NADP+ ⇌ Ferulate + 2 H+ + NADPH  (cytoplasm)
   Genes: WP_000418362.1 or HPBCS100H1_RS01600

2. Coniferyl aldehyde:NAD oxidoreductase (CALDOR)
   Coniferaldehyde + H2O + NAD+ ⇌ Ferulate + 2 H+ + NADH  (cytoplasm)
   Genes: HPBCS100H1_RS01600 or WP_000418362.1

3. sinapoyl aldehyde:NADP oxidoreductase (SALDOR)
   H2O + NADP+ + Sinapaldehyde ⇌ 2 H+ + NADPH + Sinapate  (cytoplasm)
   Genes: HPBCS100H1_RS01600 or WP_000418362.1

4. sinapoyl aldehyde:NAD oxidoreductase (SPLALDOR)
   H2O + NAD+ + Sinapaldehyde ⇌ 2 H+ + NADH + Sinapate  (cytoplasm)
   Genes: WP_000418362.1 or HPBCS100H1_RS01600

Genes: WP_000418362.1, HPBCS100H1_RS01600